AGORA 1.03 Trueperella pyogenes MS249: Arginine and proline metabolism
Organism: Trueperella pyogenes MS249
16 reactions and 10 genes.

1. acetylornithine transaminase (ACOTA), EC 2.6.1.11
   N(2)-acetyl-L-ornithine + 2-Oxoglutarate <-> 2-acetamido-5-oxopentanoate + L-glutamate(1-)  (cytosol)
   Genes: g.215043.CDS.955

2. Arginine deiminase (ARGDA)
   L-argininium(1+) + H2O -> L-citrulline + Ammonium  (cytosol)
   Genes: g.215043.CDS.551 or g.215043.CDS.551

3. Carbamate kinase (CBMKr), EC 2.7.2.2
   ATP + CO2 + Ammonium <-> ADP + Carbamoyl phosphate + 2 H+  (cytosol)
   Genes: g.215043.CDS.697

4. N-acetylornithine carbamoyltransferase (ACOCT)
   N(2)-acetyl-L-ornithine + Carbamoyl phosphate -> N-Acetyl-L-citrulline + phosphate  (cytosol)
   Genes: g.215043.CDS.1507

5. N-succinyl-L-ornithine transcarbamylase (SUCORNTC)
   Carbamoyl phosphate + N2-Succinyl-L-ornithine -> phosphate + N-succinyl-L-citrulline  (cytosol)

6. N-succinyl-L-citrulline desuccinylase (spontaneous) (SUCCITRDSs)
   H2O + N-succinyl-L-citrulline -> L-citrulline + H+ + Succinate  (cytosol)

7. putative succinylornthine synthesis (hypothetical reaction) (HYPSUCORNS)
   Ornithine + Succinate -> H2O + N2-Succinyl-L-ornithine  (cytosol)

8. L-Erythro-4-Hydroxyglutamate:2-Oxoglutarate Aminotransferase (EHGLAT), EC 2.6.1.23
   2-Oxoglutarate + erythro-4-hydroxy-L-glutamate(1-) -> 4-hydroxy-2-oxoglutarate(2-) + L-glutamate(1-)  (cytosol)
   Genes: g.215043.CDS.6 or g.215043.CDS.1938

9. gamma-glutamyl-gamma aminobutyric acid dehydrogenase (GGGABADr), EC 1.2.1.-
   gamma-glutamyl-gamma-butyraldehyde + H2O + NADP+ <-> gamma-glutamyl-gamma aminobutyric acid + 2 H+ + NADPH  (cytosol)
   Genes: g.215043.CDS.1618

10. Gamma-glutamyl-gamma aminobutyric acid dehydrogenase, NAD (GGGABARr)
   gamma-glutamyl-gamma-butyraldehyde + H2O + NAD+ <-> gamma-glutamyl-gamma aminobutyric acid + 2 H+ + NADH  (cytosol)
   Genes: g.215043.CDS.1618

11. methylthioadenosine nucleosidase (MTAN), EC 3.2.2.16, 3.2.2.9
   5-Methylthioadenosine + H2O -> 5-Methylthio-D-ribose + Adenine  (cytosol)
   Genes: g.215043.CDS.937 and g.215043.CDS.937

12. L-ProlineNADP+ 5-oxidoreductase (P5CRyr)
   NADP+ + L-proline <-> 1-Pyrroline-5-carboxylate + 2 H+ + NADPH  (cytosol)
   Genes: g.215043.CDS.1866

13. L-ProlineNAD+ 5-Oxidoreductase (PRO1x), EC 1.5.1.2, 1.5.99.8
   NAD+ + L-proline -> 1-Pyrroline-5-carboxylate + 2 H+ + NADH  (cytosol)
   Genes: g.215043.CDS.1866

14. Proline Dehydrogenase (PROD2), EC 1.5.-.-, 1.5.99.8
   FAD + L-proline -> 1-Pyrroline-5-carboxylate + FADH2 + H+  (cytosol)
   Genes: g.215043.CDS.801

15. Proline dehydrogenase (trans-4-Hydroxy-L-proline) (PROD3)
   trans-4-hydroxy-L-proline + FAD <-> L-1-Pyrroline-3-hydroxy-5-carboxylate + FADH2 + H+  (cytosol)
   Genes: g.215043.CDS.801

16. Succinylarginine dihydrolase (SADH), EC 3.5.3.23
   2 H2O + 2 H+ + N2-Succinyl-L-arginine -> CO2 + 2 Ammonium + N2-Succinyl-L-ornithine  (cytosol)
   Genes: g.215043.CDS.551

Genes: g.215043.CDS.1507, g.215043.CDS.955, g.215043.CDS.551, g.215043.CDS.697, g.215043.CDS.6, g.215043.CDS.1938, g.215043.CDS.1618, g.215043.CDS.937, g.215043.CDS.1866, g.215043.CDS.801